AGORA2 Helicobacter pylori Hp A 8: O-glycan degradation
Organism: Helicobacter pylori Hp A 8
4 reactions and 1 gene.
Reactions are grouped by the subsystem they have in other AGORA2 strains.

reaction | equation | compartment | EC | gene rule | PMID
GD1BS: GD1b synthase | CMP-N-acetyl-beta-neuraminate(2-) + ganglioside GM1 <=> CMP + GD1b + H+ | cytoplasm | - | DV54_RS06350 | -
GD2S: GD2 synthase | N-Acetyl-D-galactosaminyl-1,4-beta-N-acetylneuraminyl-2,3-alpha-D- galactosyl-1,4-beta-D-glucosylceramide + CMP-N-acetyl-beta-neuraminate(2-) <=> CMP + GD2 + H+ | cytoplasm | - | DV54_RS06350 | -
GQ1S: GQ1 synthase | CMP-N-acetyl-beta-neuraminate(2-) + GT1a <=> CMP + GQ1 + H+ | cytoplasm | - | DV54_RS06350 | -
GT1BS: GT1b synthase | CMP-N-acetyl-beta-neuraminate(2-) + N-acetylneuraminosyl-D-galactosyl-N-acetyl-D-galactosaminyl-(N-acetylneuraminosyl)-D-galactosyl-D-glucosylceramide dianion <=> CMP + GT1b + H+ | cytoplasm | - | DV54_RS06350 | -